A KEGG organism pathway
Organism: Rhodococcus sp. M8-35 (Prokaryotes > Bacteria > Actinomycetota > Rhodococcus)
The steps and any description are KEGG's general ones. This genome's genes are matched to them by orthology.
Only part of this genome's gene assignments is listed here.

Interactions and regulation (reference wiring, genes placed by orthology)
* Key: -> activation, -| inhibition, => induced expression, =| repressed expression, --- binding, -+- dissociation, ..> indirect effect, -/- lost interaction, ... state change.
* Orthophosphate is linked to pstC (relation type not given)
* Orthophosphoric monoester is linked to phnC (relation type not given)
* Maltose/Maltodextrin is linked to ugpC (relation type not given)
* Galactose oligosaccharide/Cyclomaltodextrin/Maltodextrin is linked to ugpC (relation type not given)
* Melibiose/Raffinose/Isomaltotriose is linked to ugpC (relation type not given)
* Mannitol/D-Sorbitol is linked to ugpC (relation type not given)
* Urea is linked to the complex of urtD + urtC + urtB + urtA (relation type not given)
* Sucrose/Maltose/alpha,alpha-Trehalose is linked to ugpC (relation type not given)
* Cellobiose is linked to ugpC (relation type not given)
* alpha-1,5-L-Arabinobiose/alpha-1,5-L-Arabinotriose/alpha-1,5-L-Arabinotetraose is linked to ugpC (relation type not given)
* Chitobiose is linked to ugpC (relation type not given)
* D-Glucose/D-Mannose is linked to ugpC (relation type not given)

Genes
* pstC (QWU03_23445): phosphate transport system permease protein [K02037]
* phnC (QWU03_25115): phosphonate transport system ATP-binding protein [K02041; EC 7.3.2.2]
* ftsX (QWU03_07190): cell division transport system permease protein [K09811]
* ftsE (QWU03_07195): cell division transport system ATP-binding protein [K09812]
* ugpC (QWU03_04165): multiple sugar transport system ATP-binding protein [K10112; EC 7.5.2.-]
* ugpC (QWU03_17380): multiple sugar transport system ATP-binding protein [K10112; EC 7.5.2.-]
* ugpC (QWU03_26590): multiple sugar transport system ATP-binding protein [K10112; EC 7.5.2.-]
* urtA (QWU03_10205): urea transport system substrate-binding protein [K11959]
* urtB (QWU03_10210): urea transport system permease protein [K11960]
* urtC (QWU03_10215): urea transport system permease protein [K11961]
* urtD (QWU03_10220): urea transport system ATP-binding protein [K11962]

This pathway is ABC transporters - Rhodococcus sp. M8-35.
KEGG pathway rhmz02010
Class: Environmental Information Processing > Membrane transport

The ATP-binding cassette (ABC) transporters form one of the largest known protein families, and are widespread in bacteria, archaea, and eukaryotes. They couple ATP hydrolysis to active transport of a wide variety of substrates such as ions, sugars, lipids, sterols, peptides, proteins, and drugs. The structure of a prokaryotic ABC transporter usually consists of three components; typically two integral membrane proteins each having six transmembrane segments, two peripheral proteins that bind and hydrolyze ATP, and a periplasmic (or lipoprotein) substrate-binding protein. Many of the genes for the three components form operons as in fact observed in many bacterial and archaeal genomes. On the other hand, in a typical eukaryotic ABC transporter, the membrane spanning protein and the ATP-binding protein are fused, forming a multi-domain protein with the membrane-spanning domain (MSD) and the nucleotide-binding domain (NBD).
